One subsystem of AGORA2 Campylobacter jejuni subsp jejuni LMG 23216, a genome-scale metabolic model of Campylobacter jejuni subsp jejuni LMG 23216, version 2.01: 26 reactions and 28 genes.

- 1-Pyrroline-4-hydroxy-2-carboxylate + H2O + H+ <=> 2,5-Dioxopentanoate + Ammonium in the cytosol. 1-Pyrroline-4-hydroxy-2-carboxylate aminohydrolase (decyclizing) (EC 3.5.4.22), encoded by CJE100_RS02295.
- N-acetyl-L-glutamate(2-) + ATP => N-acetyl-L-gamma-glutamyl phosphate(3-) + ADP in the cytosol. acetylglutamate kinase (EC 2.7.2.8), encoded by 889239.3.352_2.peg.
- N(2)-acetyl-L-ornithine + Carbamoyl phosphate => N-Acetyl-L-citrulline + phosphate in the cytosol. N-acetylornithine carbamoyltransferase (EC 2.1.3.9), encoded by CJE100_RS02180 or WP_002871258.1.
- N(2)-acetyl-L-ornithine + 2-Oxoglutarate <=> 2-acetamido-5-oxopentanoate + L-glutamate in the cytosol. acetylornithine transaminase (EC 2.6.1.11), encoded by 889239.3.353_7.peg.
- ATP + L-glutamate => ADP + L-Glutamate 5-phosphate in the cytosol. glutamate 5-kinase (EC 2.7.2.11), encoded by 889239.3.893.peg.
- L-Glutamate 5-phosphate + H+ + NADPH <=> L-Glutamate 5-semialdehyde + NADP+ + phosphate in the cytosol. Glutamate-5-semialdehyde dehydrogenase, reversible (EC 1.2.1.41), encoded by 889239.3.698.peg.
- S-Adenosyl-L-methionine + H+ => S-Adenosylmethioninamine + CO2 in the cytosol. Adenosylmethionine Decarboxylase (EC 4.1.1.50), no gene assigned.
- Allophanate + H2O + 3 H+ => 2 CO2 + 2 Ammonium in the cytosol. allophanate hydrolase (EC 3.5.1.54), encoded by (WP_002871135.1 or WP_002871137.1) or (CJE100_RS02950 and CJE100_RS02945).
- 4-Guanidinobutanamide + H2O => 4-Guanidinobutanoate + Ammonium in the cytosol. amidase (EC 3.5.1.4), encoded by CJE100_RS00870.
- 4-Aminobutanoate + L-arginine <=> 4-Guanidinobutanoate + Ornithine in the cytosol. L-Arginine:glycine amidinotransferase, encoded by WP_002870850.1 or CJE100_RS04710.
- H2O + 2-Phenylacetamide => Ammonium + phenylacetate in the cytosol. amidase (EC 3.5.1.4), encoded by CJE100_RS00870.
- Acetamide + H2O => Acetate + Ammonium in the cytosol. amidase (EC 3.5.1.4), encoded by CJE100_RS00870.
- Acrylamide + H2O => acrylate + Ammonium in the cytosol. amidase (EC 3.5.1.4), encoded by CJE100_RS00870.
- L-arginine + H+ => agmatinium(2+) + CO2 in the cytosol. arginine decarboxylase (EC 4.1.1.19), encoded by CJE100_RS01060 or WP_002871443.1.
- agmatinium(2+) + H2O => N-Carbamoylputrescine + Ammonium in the cytosol. Agmantine deiminase (EC 3.5.3.12), encoded by CJE100_RS00880.
- creatinine + H2O + H+ <=> N-Methylhydantoin + Ammonium in the cytosol. Creatinine iminohydrolase, encoded by CJE100_RS04215.
- 2-Oxoglutarate + erythro-4-hydroxy-L-glutamate(1-) => 4-hydroxy-2-oxoglutarate(2-) + L-glutamate in the cytosol. L-Erythro-4-Hydroxyglutamate:2-Oxoglutarate Aminotransferase (EC 2.6.1.1), encoded by CJE100_RS00535 or CJE100_RS01070 or WP_002871520.1 or WP_002871441.1.
- gamma-glutamyl-gamma-butyraldehyde + H2O + NADP+ <=> gamma-glutamyl-gamma aminobutyric acid + 2 H+ + NADPH in the cytosol. gamma-glutamyl-gamma aminobutyric acid dehydrogenase (EC 1.2.1.-), encoded by CJE100_RS06400 or WP_002870587.1.
- gamma-glutamyl-gamma-butyraldehyde + H2O + NAD+ <=> gamma-glutamyl-gamma aminobutyric acid + 2 H+ + NADH in the cytosol. Gamma-glutamyl-gamma aminobutyric acid dehydrogenase, NAD (EC 1.2.1.-), encoded by WP_002870587.1 or CJE100_RS06400.
- ATP + Reduced glutathione + Spermidine => ADP + Glutathionylspermidine + H+ + phosphate in the cytosol. Glutathionylspermidine synthetase (EC 6.3.1.8), encoded by WP_002870777.1.
- 5-Methylthioadenosine + H2O => 5-Methylthio-D-ribose + Adenine in the cytosol. methylthioadenosine nucleosidase (EC 3.2.2.16), no gene assigned.
- NADP+ + L-proline <=> 1-Pyrroline-5-carboxylate + 2 H+ + NADPH in the cytosol. L-ProlineNADP+ 5-oxidoreductase (EC 1.5.1.2), encoded by CJE100_RS06655 or WP_002870544.1.
- NAD+ + L-proline => 1-Pyrroline-5-carboxylate + 2 H+ + NADH in the cytosol. L-ProlineNAD+ 5-Oxidoreductase (EC 1.5.1.2, 1.5.99.8), encoded by WP_002870544.1 or CJE100_RS06655.
- FAD + L-proline => 1-Pyrroline-5-carboxylate + FADH2 + H+ in the cytosol. Proline Dehydrogenase (EC 1.5.-.-, 1.5.99.8), encoded by CJE100_RS04595.
- trans-4-hydroxy-L-proline + FAD <=> L-1-Pyrroline-3-hydroxy-5-carboxylate + FADH2 + H+ in the cytosol. Proline dehydrogenase (trans-4-Hydroxy-L-proline) (EC 1.5.99.8), encoded by CJE100_RS04595.
- H2O + 2 H+ + Urea => CO2 + 2 Ammonium in the cytosol. urease (EC 3.5.1.5), encoded by CJE100_RS00870.

Genes: CJE100_RS02295, 889239.3.352_2.peg, CJE100_RS02180, WP_002871258.1, 889239.3.353_7.peg, CJE100_RS00880, WP_002871135.1, WP_002871137.1, CJE100_RS02950, CJE100_RS02945, CJE100_RS00870, WP_002870850.1, CJE100_RS04710, CJE100_RS01060, WP_002871443.1, CJE100_RS04215, CJE100_RS00535, CJE100_RS01070, WP_002871520.1, WP_002871441.1, 889239.3.698.peg, CJE100_RS06400, WP_002870587.1, 889239.3.893.peg, WP_002870777.1, CJE100_RS06655, WP_002870544.1, CJE100_RS04595

Subsystem: Arginine and proline metabolism